A KEGG organism pathway
Organism: Pseudoalteromonas maricaloris SCSIO 43202 (Prokaryotes > Bacteria > other Gammaproteobacteria > Pseudoalteromonas)
Projected from a reference pathway through KEGG orthologs, so not all of it need apply to this organism.

[Reactions]
  Homogentisate => 4-Maleylacetoacetate. Homogentisate + Oxygen <=> 4-Maleylacetoacetate (R02519, EC 1.13.11.5). Catalysed by homogentisate 1,2-dioxygenase: CTT31_20130.
  4-Maleylacetoacetate <=> 4-Fumarylacetoacetate (R03181, EC 5.2.1.2). Catalysed by maleylacetoacetate isomerase: maiA (CTT31_20125).
  4-Fumarylacetoacetate => Fumarate + Acetoacetate. Acetoacetate + Fumarate <=> 4-Fumarylacetoacetate + H2O (R01364, EC 3.7.1.2). Catalysed by fumarylacetoacetase: fahA (CTT31_14235).
  Acrylamide => Acrylic acid. Acrylic acid + Ammonia <=> Acrylamide + H2O (R05551, EC 3.5.1.4). Catalysed by amidase: CTT31_11815.
  2-Phenylacetamide => Phenylacetic acid. 2-Phenylacetamide + H2O <=> Phenylacetic acid + Ammonia (R02540, EC 3.5.1.4). Catalysed by amidase: CTT31_11815.

This pathway is Styrene degradation - Pseudoalteromonas maricaloris SCSIO 43202.
KEGG pathway pfli00643
Class: Metabolism > Xenobiotics biodegradation and metabolism
